Fatty acid synthesis in Bacillus flexus 27Col1.1E (part 2 of 2)
Subsystem of AGORA 1.03 Bacillus flexus 27Col1.1E, a genome-scale metabolic model of Bacillus flexus 27Col1.1E. It holds 173 reactions and 43 genes.

- 7-methyl-trans-oct-2-enoyl-ACP + proton + Nicotinamide adenine dinucleotide - reduced -> 7-methyl-octanoyl-ACP + Nicotinamide adenine dinucleotide in the cytosol. 7-methyl-trans-oct-2-enoyl-ACPNAD+ oxidoreductase (A-specific), encoded by g.209156.CDS.2258.
- 5-methyl-trans-hex-2-enoyl-ACP + proton + Nicotinamide adenine dinucleotide - reduced -> 5-methyl-hexanoyl-ACP + Nicotinamide adenine dinucleotide in the cytosol. 5-methyl-trans-hex-2-enoyl-ACPNAD+ oxidoreductase (A-specific), encoded by g.209156.CDS.2258.
- 2-methylbutanoyl-ACP,2-methylbutyryl-ACP + proton + Malonyl-[acyl-carrier protein] -> 4-methyl-3-oxo-hexanoyl-ACP + acyl carrier protein + carbon dioxide in the cytosol. 4-methyl-3-oxo-hexanoyl-ACPmalonyl-[acyl-carrier-protein] C-acyltransferase (decarboxylating), encoded by (g.209156.CDS.187 or g.209156.CDS.1360 or g.209156.CDS.3658) and (g.209156.CDS.1500 or g.209156.CDS.4834).
- 4-methyl-3-oxo-hexanoyl-ACP + proton + Nicotinamide adenine dinucleotide phosphate - reduced <-> 4-methyl-3-hydroxy-hexanoyl-ACP + Nicotinamide adenine dinucleotide phosphate in the cytosol. 4-methyl-3-oxo-hexanoyl-ACPNADP+ oxidoreductase, encoded by g.209156.CDS.1217 or g.209156.CDS.4558 or g.209156.CDS.1665 or g.209156.CDS.4749 or g.209156.CDS.3167 or g.209156.CDS.1868 or g.209156.CDS.3024 or g.209156.CDS.2299 or g.209156.CDS.918 or g.209156.CDS.354 or g.209156.CDS.4288 or g.209156.CDS.1064 or g.209156.CDS.3351 or g.209156.CDS.4023 or g.209156.CDS.5299 or g.209156.CDS.102 or g.209156.CDS.2869 or g.209156.CDS.1905.
- 4-methyl-3-hydroxy-hexanoyl-ACP -> 4-methyl-trans-hex-2-enoyl-ACP + Water in the cytosol. 4-methyl-3-hydroxy-hexanoyl-ACP hydro-lyase, encoded by g.209156.CDS.4700 or g.209156.CDS.3305.
- 4-methyl-trans-hex-2-enoyl-ACP + proton + Nicotinamide adenine dinucleotide phosphate - reduced -> 4-methyl-hexanoyl-ACP + Nicotinamide adenine dinucleotide phosphate in the cytosol. 4mthex2eACP[c][e]:nad[c]P+ oxidoreductase (A-specific), encoded by g.209156.CDS.4016.
- 4-methyl-hexanoyl-ACP + proton + Malonyl-[acyl-carrier protein] -> 6-methyl-3-oxo-octanoyl-ACP + acyl carrier protein + carbon dioxide in the cytosol. 4-methyl-hexanoyl-ACPmalonyl-[acyl-carrier-protein] C-acyltransferase (decarboxylating), encoded by (g.209156.CDS.1500 or g.209156.CDS.4834) and (g.209156.CDS.3658 or g.209156.CDS.1360 or g.209156.CDS.187).
- 6-methyl-3-oxo-octanoyl-ACP + proton + Nicotinamide adenine dinucleotide phosphate - reduced <-> 6-methyl-3-hydroxy-octanoyl-ACP + Nicotinamide adenine dinucleotide phosphate in the cytosol. 6-methyl-3-oxo-octanoyl-ACPNADP+ oxidoreductase, encoded by g.209156.CDS.2869 or g.209156.CDS.102 or g.209156.CDS.5299 or g.209156.CDS.4023 or g.209156.CDS.1905 or g.209156.CDS.2299 or g.209156.CDS.918 or g.209156.CDS.3024 or g.209156.CDS.1868 or g.209156.CDS.3167 or g.209156.CDS.4749 or g.209156.CDS.1665 or g.209156.CDS.4558 or g.209156.CDS.1217 or g.209156.CDS.3351 or g.209156.CDS.1064 or g.209156.CDS.4288 or g.209156.CDS.354.
- 6-methyl-3-hydroxy-octanoyl-ACP -> 6-methyl-trans-oct-2-enoyl-ACP + Water in the cytosol. 6-methyl-3-hydroxy-octanoyl-ACP hydro-lyase, encoded by g.209156.CDS.4700 or g.209156.CDS.3305.
- 6-methyl-trans-oct-2-enoyl-ACP + proton + Nicotinamide adenine dinucleotide phosphate - reduced -> 6-methyl-octanoyl-ACP + Nicotinamide adenine dinucleotide phosphate in the cytosol. 6mtoct2eACP[c][e]:nad[c]P+ oxidoreductase (A-specific), encoded by g.209156.CDS.4016.
- 6-methyl-octanoyl-ACP + proton + Malonyl-[acyl-carrier protein] -> 8-methyl-3-oxo-decanoyl-ACP + acyl carrier protein + carbon dioxide in the cytosol. 6-methyl-octanoyl-ACPmalonyl-[acyl-carrier-protein] C-acyltransferase (decarboxylating), encoded by (g.209156.CDS.3658 or g.209156.CDS.1360 or g.209156.CDS.187) and (g.209156.CDS.1500 or g.209156.CDS.4834).
- 8-methyl-3-oxo-decanoyl-ACP + proton + Nicotinamide adenine dinucleotide phosphate - reduced <-> 8-methyl-3-hydroxy-decanoyl-ACP + Nicotinamide adenine dinucleotide phosphate in the cytosol. 8-methyl-3-oxo-decanoyl-ACPNADP+ oxidoreductase, encoded by g.209156.CDS.2869 or g.209156.CDS.102 or g.209156.CDS.4023 or g.209156.CDS.5299 or g.209156.CDS.1905 or g.209156.CDS.1868 or g.209156.CDS.3167 or g.209156.CDS.2299 or g.209156.CDS.918 or g.209156.CDS.3024 or g.209156.CDS.1217 or g.209156.CDS.4749 or g.209156.CDS.1665 or g.209156.CDS.4558 or g.209156.CDS.1064 or g.209156.CDS.3351 or g.209156.CDS.354 or g.209156.CDS.4288.
- 8-methyl-3-hydroxy-decanoyl-ACP -> 8-methyl-trans-dec-2-enoyl-ACP + Water in the cytosol. 8-methyl-3-hydroxy-decanoyl-ACP hydro-lyase, encoded by g.209156.CDS.3305 or g.209156.CDS.4700.
- 8-methyl-trans-dec-2-enoyl-ACP + proton + Nicotinamide adenine dinucleotide phosphate - reduced -> 8-methyl-decanoyl-ACP + Nicotinamide adenine dinucleotide phosphate in the cytosol. 8mtdec2eACP[c][e]:nad[c]P+ oxidoreductase (A-specific), encoded by g.209156.CDS.4016.
- 8-methyl-decanoyl-ACP + proton + Malonyl-[acyl-carrier protein] -> 10-methyl-3-oxo-dodecanoyl-ACP + acyl carrier protein + carbon dioxide in the cytosol. 8-methyl-decanoyl-ACPmalonyl-[acyl-carrier-protein] C-acyltransferase (decarboxylating), encoded by (g.209156.CDS.3658 or g.209156.CDS.187 or g.209156.CDS.1360) and (g.209156.CDS.4834 or g.209156.CDS.1500).
- 10-methyl-3-oxo-dodecanoyl-ACP + proton + Nicotinamide adenine dinucleotide phosphate - reduced <-> 10-methyl-3-hydroxy-dodecanoyl-ACP + Nicotinamide adenine dinucleotide phosphate in the cytosol. 10-methyl-3-oxo-dodecanoyl-ACPNADP+ oxidoreductase, encoded by g.209156.CDS.354 or g.209156.CDS.4288 or g.209156.CDS.1064 or g.209156.CDS.3351 or g.209156.CDS.1217 or g.209156.CDS.4749 or g.209156.CDS.1665 or g.209156.CDS.4558 or g.209156.CDS.1868 or g.209156.CDS.3167 or g.209156.CDS.2299 or g.209156.CDS.3024 or g.209156.CDS.918 or g.209156.CDS.1905 or g.209156.CDS.4023 or g.209156.CDS.5299 or g.209156.CDS.2869 or g.209156.CDS.102.
- 10-methyl-3-hydroxy-dodecanoyl-ACP -> 10-methyl-trans-dodec-2-enoyl-ACP + Water in the cytosol. 10-methyl-3-hydroxy-dodecanoyl-ACP hydro-lyase, encoded by g.209156.CDS.3305 or g.209156.CDS.4700.
- 10-methyl-trans-dodec-2-enoyl-ACP + proton + Nicotinamide adenine dinucleotide phosphate - reduced -> 10-methyl-dodecanoyl-ACP + Nicotinamide adenine dinucleotide phosphate in the cytosol. 10mtddec2eACP[c][e]:nad[c]P+ oxidoreductase (A-specific), encoded by g.209156.CDS.4016.
- 10-methyl-dodecanoyl-ACP + proton + Malonyl-[acyl-carrier protein] -> 12-methyl-3-oxo-tetra-decanoyl-ACP + acyl carrier protein + carbon dioxide in the cytosol. 10-methyl-dodecanoyl-ACPmalonyl-[acyl-carrier-protein] C-acyltransferase (decarboxylating), encoded by (g.209156.CDS.1360 or g.209156.CDS.187 or g.209156.CDS.3658) and (g.209156.CDS.1500 or g.209156.CDS.4834).
- 12-methyl-3-oxo-tetra-decanoyl-ACP + proton + Nicotinamide adenine dinucleotide phosphate - reduced <-> 12-methyl-3-hydroxy-tetra-decanoyl-ACP + Nicotinamide adenine dinucleotide phosphate in the cytosol. 12-methyl-3-oxo-tetra-decanoyl-ACPNADP+ oxidoreductase, encoded by g.209156.CDS.5299 or g.209156.CDS.4023 or g.209156.CDS.102 or g.209156.CDS.2869 or g.209156.CDS.1905 or g.209156.CDS.1665 or g.209156.CDS.4558 or g.209156.CDS.4749 or g.209156.CDS.1217 or g.209156.CDS.3024 or g.209156.CDS.2299 or g.209156.CDS.918 or g.209156.CDS.3167 or g.209156.CDS.1868 or g.209156.CDS.4288 or g.209156.CDS.354 or g.209156.CDS.3351 or g.209156.CDS.1064.
- 12-methyl-3-hydroxy-tetra-decanoyl-ACP -> 12-methyl-trans-tetra-dec-2-enoyl-ACP + Water in the cytosol. 12-methyl-3-hydroxy-tetra-decanoyl-ACP hydro-lyase, encoded by g.209156.CDS.3305 or g.209156.CDS.4700.
- 12-methyl-trans-tetra-dec-2-enoyl-ACP + proton + Nicotinamide adenine dinucleotide phosphate - reduced -> 12-methyl-tetra-decanoyl-ACP + Nicotinamide adenine dinucleotide phosphate in the cytosol. 12mtmrs2eACP[c][e]:nad[c]P+ oxidoreductase (A-specific), encoded by g.209156.CDS.4016.
- 12-methyl-tetra-decanoyl-ACP + proton + Malonyl-[acyl-carrier protein] -> 14-methyl-3-oxo-hexa-decanoyl-ACP + acyl carrier protein + carbon dioxide in the cytosol. 12-methyl-tetra-decanoyl-ACPmalonyl-[acyl-carrier-protein] C-acyltransferase (decarboxylating), encoded by (g.209156.CDS.1360 or g.209156.CDS.187 or g.209156.CDS.3658) and (g.209156.CDS.1500 or g.209156.CDS.4834).
- 14-methyl-3-oxo-hexa-decanoyl-ACP + proton + Nicotinamide adenine dinucleotide phosphate - reduced <-> 14-methyl-3-hydroxy-hexa-decanoyl-ACP + Nicotinamide adenine dinucleotide phosphate in the cytosol. 14-methyl-3-oxo-hexa-decanoyl-ACPNADP+ oxidoreductase, encoded by g.209156.CDS.1905 or g.209156.CDS.5299 or g.209156.CDS.4023 or g.209156.CDS.2869 or g.209156.CDS.102 or g.209156.CDS.4288 or g.209156.CDS.354 or g.209156.CDS.3351 or g.209156.CDS.1064 or g.209156.CDS.4749 or g.209156.CDS.1665 or g.209156.CDS.4558 or g.209156.CDS.1217 or g.209156.CDS.918 or g.209156.CDS.2299 or g.209156.CDS.3024 or g.209156.CDS.1868 or g.209156.CDS.3167.
- 14-methyl-3-hydroxy-hexa-decanoyl-ACP -> 14-methyl-trans-hexa-dec-2-enoyl-ACP + Water in the cytosol. 14-methyl-3-hydroxy-hexa-decanoyl-ACP hydro-lyase, encoded by g.209156.CDS.4700 or g.209156.CDS.3305.
- 14-methyl-trans-hexa-dec-2-enoyl-ACP + proton + Nicotinamide adenine dinucleotide phosphate - reduced -> 14-methyl-hexa-decanoyl-ACP + Nicotinamide adenine dinucleotide phosphate in the cytosol. 14mtpalm2eACP[c][e]:nad[c]P+ oxidoreductase (A-specific), encoded by g.209156.CDS.4016.
- 14-methyl-trans-hexa-dec-2-enoyl-ACP + proton + Nicotinamide adenine dinucleotide - reduced -> 14-methyl-hexa-decanoyl-ACP + Nicotinamide adenine dinucleotide in the cytosol. 14-methyl-trans-hexa-dec-2-enoyl-ACPNAD+ oxidoreductase (A-specific), encoded by g.209156.CDS.2258.
- 12-methyl-trans-tetra-dec-2-enoyl-ACP + proton + Nicotinamide adenine dinucleotide - reduced -> 12-methyl-tetra-decanoyl-ACP + Nicotinamide adenine dinucleotide in the cytosol. 12-methyl-trans-tetra-dec-2-enoyl-ACPNAD+ oxidoreductase (A-specific), encoded by g.209156.CDS.2258.
- 10-methyl-trans-dodec-2-enoyl-ACP + proton + Nicotinamide adenine dinucleotide - reduced -> 10-methyl-dodecanoyl-ACP + Nicotinamide adenine dinucleotide in the cytosol. 10-methyl-trans-dodec-2-enoyl-ACPNAD+ oxidoreductase (A-specific), encoded by g.209156.CDS.2258.
- 8-methyl-trans-dec-2-enoyl-ACP + proton + Nicotinamide adenine dinucleotide - reduced -> 8-methyl-decanoyl-ACP + Nicotinamide adenine dinucleotide in the cytosol. 8-methyl-trans-dec-2-enoyl-ACPNAD+ oxidoreductase (A-specific), encoded by g.209156.CDS.2258.
- 6-methyl-trans-oct-2-enoyl-ACP + proton + Nicotinamide adenine dinucleotide - reduced -> 6-methyl-octanoyl-ACP + Nicotinamide adenine dinucleotide in the cytosol. 6-methyl-trans-oct-2-enoyl-ACPNAD+ oxidoreductase (A-specific), encoded by g.209156.CDS.2258.
- 4-methyl-trans-hex-2-enoyl-ACP + proton + Nicotinamide adenine dinucleotide - reduced -> 4-methyl-hexanoyl-ACP + Nicotinamide adenine dinucleotide in the cytosol. 4-methyl-trans-hex-2-enoyl-ACPNAD+ oxidoreductase (A-specific), encoded by g.209156.CDS.2258.
- 2-Methylprop-2-enoyl-CoA + Water -> (S)-3-Hydroxyisobutyryl-CoA in the cytosol. 3-hydroxyacyl-CoA dehydratase (3-hydroxyisobutyryl-CoA) (EC 4.2.1.17), encoded by g.209156.CDS.2674 or g.209156.CDS.1135 or g.209156.CDS.3835 or g.209156.CDS.5159 or g.209156.CDS.3046 or g.209156.CDS.3918.
- (R)-3-hydroxybutanoyl-CoA(4-) <-> crotonoyl-CoA(4-) + Water in the cytosol. 3-hydroxyacyl-CoA ((R)-3-hydroxybutanoyl-CoA), encoded by g.209156.CDS.1878.
- (S)-3-hydroxybutanoyl-CoA(4-) <-> crotonoyl-CoA(4-) + Water in the cytosol. 3-hydroxyacyl-CoA dehydratase (3-hydroxybutanoyl-CoA) (EC 4.2.1.150, 4.2.1.17, 4.2.1.55), encoded by g.209156.CDS.5159 or g.209156.CDS.3835 or g.209156.CDS.3046 or g.209156.CDS.3918 or g.209156.CDS.1135 or g.209156.CDS.2674.
- 2-methylcrotonoyl-CoA(4-) + Water <-> (2S,3S)-3-hydroxy-2-methylbutanoyl-CoA(4-) in the cytosol. 2-Methylprop-2-enoyl-CoA (2-Methylbut-2-enoyl-CoA), encoded by (g.209156.CDS.5159 or g.209156.CDS.3835 or g.209156.CDS.3046 or g.209156.CDS.3918 or g.209156.CDS.1135 or g.209156.CDS.2674) or g.209156.CDS.4410.
- (2S,3S)-3-hydroxy-2-methylbutanoyl-CoA(4-) + Nicotinamide adenine dinucleotide <-> 2-methylacetoacetyl-CoA(4-) + proton + Nicotinamide adenine dinucleotide - reduced in the cytosol. 3-hydroxyacyl-CoA dehydrogenase (2-Methylacetoacetyl-CoA) (EC 1.1.1.178, 1.1.1.35), encoded by ((g.209156.CDS.3954 or g.209156.CDS.4410) and g.209156.CDS.4410) or (g.209156.CDS.4410 or g.209156.CDS.3954).
- ATP + Coenzyme A + tetradecanoate (n-C14:0) <-> AMP + Diphosphate + Tetradecanoyl-CoA (n-C14:0CoA) in the cytosol. fatty-acid--CoA ligase (tetradecanoate), encoded by g.209156.CDS.4586 or g.209156.CDS.3012 or g.209156.CDS.3388 or g.209156.CDS.3707 or g.209156.CDS.697 or g.209156.CDS.3763 or g.209156.CDS.2426.
- ATP + Coenzyme A + Hexadecanoate (n-C16:0) <-> AMP + Palmitoyl-CoA (n-C16:0CoA) + Diphosphate in the cytosol. fatty-acid--CoA ligase (hexadecanoate) (EC 6.2.1.3), encoded by g.209156.CDS.4586 or g.209156.CDS.3012 or g.209156.CDS.3388 or g.209156.CDS.3763 or g.209156.CDS.697 or g.209156.CDS.3707 or g.209156.CDS.2426.
- ATP + Coenzyme A + Hexadecenoate (n-C16:1) <-> AMP + Hexadecenoyl-CoA (n-C16:1CoA) + Diphosphate in the cytosol. Fatty-Acid- Coenzyme A Ligase (Hexadecenoate), encoded by g.209156.CDS.3763 or g.209156.CDS.697 or g.209156.CDS.3707 or g.209156.CDS.2426 or g.209156.CDS.4586 or g.209156.CDS.3388 or g.209156.CDS.3012.
- ATP + Coenzyme A + octadecanoate (n-C18:0) <-> AMP + Diphosphate + Stearoyl-CoA (n-C18:0CoA) in the cytosol. fatty-acid--CoA ligase (octadecanoate) (EC 6.2.1.3), encoded by g.209156.CDS.2426 or g.209156.CDS.3707 or g.209156.CDS.697 or g.209156.CDS.3763 or g.209156.CDS.4586 or g.209156.CDS.3012 or g.209156.CDS.3388.
- ATP + Coenzyme A + octadecenoate (n-C18:1) <-> AMP + Octadecenoyl-CoA (n-C18:1CoA) + Diphosphate in the cytosol. fatty-acid--CoA ligase (octadecenoate), encoded by g.209156.CDS.3763 or g.209156.CDS.697 or g.209156.CDS.3707 or g.209156.CDS.2426 or g.209156.CDS.4586 or g.209156.CDS.3012 or g.209156.CDS.3388.
- ATP + Coenzyme A + Fatty acid (Anteiso-C15:0) <-> fa4coa,Anteiso-C15:0 CoA Anteisopentadecanoyl-CoA + AMP + Diphosphate in the cytosol. fatty-acid--CoA ligase (ANTEISO15), encoded by g.209156.CDS.3012 or g.209156.CDS.3388 or g.209156.CDS.4586 or g.209156.CDS.2426 or g.209156.CDS.697 or g.209156.CDS.3763 or g.209156.CDS.3707.
- ATP + Coenzyme A + Fatty acid (Anteiso-C17:0) <-> fa12coa,Anteiso-C17:0 CoA Anteisoheptadecanoyl-CoA + AMP + Diphosphate in the cytosol. fatty-acid--CoA ligase (ANTEISO17), encoded by g.209156.CDS.3388 or g.209156.CDS.3012 or g.209156.CDS.4586 or g.209156.CDS.697 or g.209156.CDS.3763 or g.209156.CDS.3707 or g.209156.CDS.2426.
- ATP + Coenzyme A + Fatty acid (Iso-C14:0) <-> AMP + fa1coa,Iso-C14:0 CoA Isotetradecanoyl-CoA + Diphosphate in the cytosol. fatty-acid--CoA ligase (ISO14), encoded by g.209156.CDS.4586 or g.209156.CDS.3012 or g.209156.CDS.3388 or g.209156.CDS.3763 or g.209156.CDS.697 or g.209156.CDS.3707 or g.209156.CDS.2426.
- ATP + Coenzyme A + Fatty acid (Iso-C15:0) <-> AMP + fa3coa,Iso-C15:0 CoA Isopentadecanoyl-CoA + Diphosphate in the cytosol. fatty-acid--CoA ligase (ISO15), encoded by g.209156.CDS.697 or g.209156.CDS.3763 or g.209156.CDS.3707 or g.209156.CDS.2426 or g.209156.CDS.4586 or g.209156.CDS.3388 or g.209156.CDS.3012.
- ATP + Coenzyme A + Fatty acid (iso-C16:0) <-> AMP + fa6coa,Iso-C16:0 CoA Isohexadecanoyl-CoA + Diphosphate in the cytosol. fatty-acid--CoA ligase (ISO16), encoded by g.209156.CDS.2426 or g.209156.CDS.3707 or g.209156.CDS.697 or g.209156.CDS.3763 or g.209156.CDS.3012 or g.209156.CDS.3388 or g.209156.CDS.4586.
- ATP + Coenzyme A + Fatty acid (Iso-C17:0) <-> AMP + fa11coa, Iso-C17:0 CoA Isoheptadecanoyl-CoA + Diphosphate in the cytosol. fatty-acid--CoA ligase (ISO17), encoded by g.209156.CDS.2426 or g.209156.CDS.697 or g.209156.CDS.3707 or g.209156.CDS.3763 or g.209156.CDS.3388 or g.209156.CDS.3012 or g.209156.CDS.4586.
- Acetoacetyl-CoA + proton + Nicotinamide adenine dinucleotide - reduced <-> (S)-3-hydroxybutanoyl-CoA(4-) + Nicotinamide adenine dinucleotide in the cytosol. 3-hydroxyacyl-CoA dehydrogenase (acetoacetyl-CoA) (EC 1.1.1.35), encoded by (g.209156.CDS.4410 and (g.209156.CDS.3954 or g.209156.CDS.4410)) or (g.209156.CDS.4410 or g.209156.CDS.3954).
- 3-Oxohexanoyl-CoA + proton + Nicotinamide adenine dinucleotide - reduced <-> (S)-3-Hydroxyhexanoyl-CoA + Nicotinamide adenine dinucleotide in the cytosol. 3-hydroxyacyl-CoA dehydrogenase (3-oxohexanoyl-CoA) (EC 1.1.1.211, 1.1.1.35), encoded by ((g.209156.CDS.4410 or g.209156.CDS.3954) and g.209156.CDS.4410) or (g.209156.CDS.3954 or g.209156.CDS.4410).
- 3-Oxooctanoyl-CoA + proton + Nicotinamide adenine dinucleotide - reduced <-> (S)-3-Hydroxyoctanoyl-CoA + Nicotinamide adenine dinucleotide in the cytosol. 3-hydroxyacyl-CoA dehydrogenase (3-oxooctanoyl-CoA) (EC 1.1.1.211, 1.1.1.35), encoded by ((g.209156.CDS.4410 or g.209156.CDS.3954) and g.209156.CDS.4410) or (g.209156.CDS.3954 or g.209156.CDS.4410).
- (S)-3-Hydroxyoctanoyl-CoA <-> Water + trans-Oct-2-enoyl-CoA in the cytosol. 3-hydroxyacyl-CoA dehydratase (3-hydroxyoctanoyl-CoA) (EC 4.2.1.17, 4.2.1.74), encoded by g.209156.CDS.3046 or g.209156.CDS.3918 or g.209156.CDS.3835 or g.209156.CDS.5159 or g.209156.CDS.2674 or g.209156.CDS.1135.
- 3-Oxodecanoyl-CoA + proton + Nicotinamide adenine dinucleotide - reduced <-> (S)-3-Hydroxydecanoyl-CoA + Nicotinamide adenine dinucleotide in the cytosol. 3-hydroxyacyl-CoA dehydrogenase (3-oxodecanoyl-CoA) (EC 1.1.1.211, 1.1.1.35), encoded by ((g.209156.CDS.4410 or g.209156.CDS.3954) and g.209156.CDS.4410) or (g.209156.CDS.4410 or g.209156.CDS.3954).
- (S)-3-Hydroxydecanoyl-CoA <-> trans-Dec-2-enoyl-CoA + Water in the cytosol. 3-hydroxyacyl-CoA dehydratase (3-hydroxydecanoyl-CoA) (EC 4.2.1.17, 4.2.1.74), encoded by g.209156.CDS.1135 or g.209156.CDS.2674 or g.209156.CDS.3046 or g.209156.CDS.3918 or g.209156.CDS.5159 or g.209156.CDS.3835.
- 3-Oxododecanoyl-CoA + proton + Nicotinamide adenine dinucleotide - reduced <-> (S)-3-Hydroxydodecanoyl-CoA + Nicotinamide adenine dinucleotide in the cytosol. 3-hydroxyacyl-CoA dehydrogenase (3-oxododecanoyl-CoA) (EC 1.1.1.211, 1.1.1.35), encoded by ((g.209156.CDS.4410 or g.209156.CDS.3954) and g.209156.CDS.4410) or (g.209156.CDS.3954 or g.209156.CDS.4410).
- (S)-3-Hydroxydodecanoyl-CoA <-> trans-Dodec-2-enoyl-CoA + Water in the cytosol. 3-hydroxyacyl-CoA dehydratase (3-hydroxydodecanoyl-CoA) (EC 4.2.1.17, 4.2.1.74), encoded by g.209156.CDS.1135 or g.209156.CDS.2674 or g.209156.CDS.3046 or g.209156.CDS.3918 or g.209156.CDS.5159 or g.209156.CDS.3835.
- 3-Oxotetradecanoyl-CoA + proton + Nicotinamide adenine dinucleotide - reduced <-> (S)-3-Hydroxytetradecanoyl-CoA + Nicotinamide adenine dinucleotide in the cytosol. 3-hydroxyacyl-CoA dehydrogenase (3-oxotetradecanoyl-CoA) (EC 1.1.1.211, 1.1.1.35), encoded by (g.209156.CDS.4410 and (g.209156.CDS.4410 or g.209156.CDS.3954)) or (g.209156.CDS.3954 or g.209156.CDS.4410).
- (S)-3-Hydroxytetradecanoyl-CoA <-> Water + trans-Tetradec-2-enoyl-CoA in the cytosol. 3-hydroxyacyl-CoA dehydratase (3-hydroxytetradecanoyl-CoA) (EC 4.2.1.17, 4.2.1.74), encoded by g.209156.CDS.1135 or g.209156.CDS.2674 or g.209156.CDS.5159 or g.209156.CDS.3835 or g.209156.CDS.3046 or g.209156.CDS.3918.
- 3-oxopalmitoyl-CoA(4-) + proton + Nicotinamide adenine dinucleotide - reduced <-> (S)-3-Hydroxyhexadecanoyl-CoA + Nicotinamide adenine dinucleotide in the cytosol. 3-hydroxyacyl-CoA dehydrogenase (3-oxohexadecanoyl-CoA) (EC 1.1.1.211, 1.1.1.35), encoded by ((g.209156.CDS.3954 or g.209156.CDS.4410) and g.209156.CDS.4410) or (g.209156.CDS.4410 or g.209156.CDS.3954).
- (S)-3-Hydroxyhexadecanoyl-CoA <-> Water + trans-Hexadec-2-enoyl-CoA in the cytosol. 3-hydroxyacyl-CoA dehydratase (3-hydroxyhexadecanoyl-CoA) (EC 4.2.1.17, 4.2.1.74), encoded by g.209156.CDS.1135 or g.209156.CDS.2674 or g.209156.CDS.5159 or g.209156.CDS.3835 or g.209156.CDS.3918 or g.209156.CDS.3046.
- (3S)-3-Hydroxyadipyl-CoA + Nicotinamide adenine dinucleotide -> proton + Nicotinamide adenine dinucleotide - reduced + 3-Oxoadipyl-CoA in the cytosol. 3-hydroxyadipyl-CoA dehydrogenase (NADH) (EC 1.1.1.157, 1.1.1.35), encoded by ((g.209156.CDS.3954 or g.209156.CDS.4410) and g.209156.CDS.4410) or (g.209156.CDS.4410 or g.209156.CDS.3954).
- Acetyl-ACP + proton + Malonyl-[acyl-carrier protein] -> acyl carrier protein + Acetoacetyl-ACP + carbon dioxide in the cytosol. beta-ketoacyl-ACP synthase (EC 2.3.1.-, 2.3.1.179, 2.3.1.180), encoded by (g.209156.CDS.4834 or g.209156.CDS.1500) and (g.209156.CDS.3658 or g.209156.CDS.1360 or g.209156.CDS.187).
- Acetoacetyl-ACP + proton + Nicotinamide adenine dinucleotide phosphate - reduced <-> (3R)-3-Hydroxyacyl-[acyl-carrier protein] + Nicotinamide adenine dinucleotide phosphate in the cytosol. 3-oxoacyl-[acyl-carrier-protein] reductase (n-C4:0) (EC 1.1.1.100), encoded by g.209156.CDS.3351 or g.209156.CDS.1064 or g.209156.CDS.4288 or g.209156.CDS.354 or g.209156.CDS.2299 or g.209156.CDS.918 or g.209156.CDS.3024 or g.209156.CDS.1868 or g.209156.CDS.3167 or g.209156.CDS.4749 or g.209156.CDS.1665 or g.209156.CDS.4558 or g.209156.CDS.1217 or g.209156.CDS.1905 or g.209156.CDS.2869 or g.209156.CDS.102 or g.209156.CDS.5299 or g.209156.CDS.4023.
- (3R)-3-Hydroxyacyl-[acyl-carrier protein] -> But-2-enoyl-[acyl-carrier protein] + Water in the cytosol. 3-hydroxyacyl-[acyl-carrier-protein] dehydratase (n-C4:0) (EC 4.2.1.58), encoded by g.209156.CDS.3305 or g.209156.CDS.4700.
- But-2-enoyl-[acyl-carrier protein] + proton + Nicotinamide adenine dinucleotide - reduced -> Butyryl-ACP (n-C4:0ACP) + Nicotinamide adenine dinucleotide in the cytosol. enoyl-[acyl-carrier-protein] reductase (NADH) (n-C4:0) (EC 2.3.1.-), encoded by g.209156.CDS.2258.
- Butyryl-ACP (n-C4:0ACP) + proton + Malonyl-[acyl-carrier protein] -> 3-Oxohexanoyl-[acyl-carrier protein] + acyl carrier protein + carbon dioxide in the cytosol. 3-oxoacyl-[acyl-carrier-protein] synthase (n-C6:0) (EC 2.3.1.86), encoded by (g.209156.CDS.4834 or g.209156.CDS.1500) and (g.209156.CDS.1360 or g.209156.CDS.187 or g.209156.CDS.3658).
- 3-Oxohexanoyl-[acyl-carrier protein] + proton + Nicotinamide adenine dinucleotide phosphate - reduced <-> (R)-3-Hydroxyhexanoyl-[acyl-carrier protein] + Nicotinamide adenine dinucleotide phosphate in the cytosol. 3-oxoacyl-[acyl-carrier-protein] reductase (n-C6:0) (EC 1.1.1.100, 2.3.1.-, 2.3.1.85), encoded by g.209156.CDS.1217 or g.209156.CDS.4558 or g.209156.CDS.1665 or g.209156.CDS.4749 or g.209156.CDS.3167 or g.209156.CDS.1868 or g.209156.CDS.2299 or g.209156.CDS.918 or g.209156.CDS.3024 or g.209156.CDS.354 or g.209156.CDS.4288 or g.209156.CDS.1064 or g.209156.CDS.3351 or g.209156.CDS.4023 or g.209156.CDS.5299 or g.209156.CDS.102 or g.209156.CDS.2869 or g.209156.CDS.1905.
- (R)-3-Hydroxyhexanoyl-[acyl-carrier protein] -> Water + trans-Hex-2-enoyl-[acyl-carrier protein] in the cytosol. 3-hydroxyacyl-[acyl-carrier-protein] dehydratase (n-C6:0) (EC 2.3.1.-, 2.3.1.85, 2.3.1.86), encoded by g.209156.CDS.3305 or g.209156.CDS.4700.
- proton + Nicotinamide adenine dinucleotide - reduced + trans-Hex-2-enoyl-[acyl-carrier protein] -> Hexanoyl-ACP (n-C6:0ACP) + Nicotinamide adenine dinucleotide in the cytosol. enoyl-[acyl-carrier-protein] reductase (NADH) (n-C6:0) (EC 2.3.1.-), encoded by g.209156.CDS.2258.
- proton + Hexanoyl-ACP (n-C6:0ACP) + Malonyl-[acyl-carrier protein] -> 3-Oxooctanoyl-[acyl-carrier protein] + acyl carrier protein + carbon dioxide in the cytosol. 3-oxoacyl-[acyl-carrier-protein] synthase (n-C8:0) (EC 2.3.1.86), encoded by (g.209156.CDS.3658 or g.209156.CDS.1360 or g.209156.CDS.187) and (g.209156.CDS.4834 or g.209156.CDS.1500).
- 3-Oxooctanoyl-[acyl-carrier protein] + proton + Nicotinamide adenine dinucleotide phosphate - reduced <-> (R)-3-Hydroxyoctanoyl-[acyl-carrier protein] + Nicotinamide adenine dinucleotide phosphate in the cytosol. 3-oxoacyl-[acyl-carrier-protein] reductase (n-C8:0) (EC 1.1.1.100, 2.3.1.-, 2.3.1.85), encoded by g.209156.CDS.102 or g.209156.CDS.2869 or g.209156.CDS.4023 or g.209156.CDS.5299 or g.209156.CDS.1905 or g.209156.CDS.3167 or g.209156.CDS.1868 or g.209156.CDS.918 or g.209156.CDS.2299 or g.209156.CDS.3024 or g.209156.CDS.1217 or g.209156.CDS.4558 or g.209156.CDS.1665 or g.209156.CDS.4749 or g.209156.CDS.1064 or g.209156.CDS.3351 or g.209156.CDS.354 or g.209156.CDS.4288.
- (R)-3-Hydroxyoctanoyl-[acyl-carrier protein] -> Water + trans-Oct-2-enoyl-[acyl-carrier protein] in the cytosol. 3-hydroxyacyl-[acyl-carrier-protein] dehydratase (n-C8:0) (EC 2.3.1.-, 2.3.1.85, 2.3.1.86), encoded by g.209156.CDS.3305 or g.209156.CDS.4700.
- proton + Nicotinamide adenine dinucleotide - reduced + trans-Oct-2-enoyl-[acyl-carrier protein] -> Nicotinamide adenine dinucleotide + Octanoyl-ACP (n-C8:0ACP) in the cytosol. enoyl-[acyl-carrier-protein] reductase (NADH) (n-C8:0) (EC 2.3.1.-), encoded by g.209156.CDS.2258.
- proton + Malonyl-[acyl-carrier protein] + Octanoyl-ACP (n-C8:0ACP) -> 3-Oxodecanoyl-[acyl-carrier protein] + acyl carrier protein + carbon dioxide in the cytosol. 3-oxoacyl-[acyl-carrier-protein] synthase (n-C10:0) (EC 2.3.1.86), encoded by (g.209156.CDS.187 or g.209156.CDS.1360 or g.209156.CDS.3658) and (g.209156.CDS.1500 or g.209156.CDS.4834).
- 3-Oxodecanoyl-[acyl-carrier protein] + proton + Nicotinamide adenine dinucleotide phosphate - reduced <-> (R)-3-Hydroxydecanoyl-[acyl-carrier protein] + Nicotinamide adenine dinucleotide phosphate in the cytosol. 3-oxoacyl-[acyl-carrier-protein] reductase (n-C10:0) (EC 1.1.1.100, 2.3.1.-, 2.3.1.85), encoded by g.209156.CDS.4288 or g.209156.CDS.354 or g.209156.CDS.3351 or g.209156.CDS.1064 or g.209156.CDS.4749 or g.209156.CDS.1665 or g.209156.CDS.4558 or g.209156.CDS.1217 or g.209156.CDS.918 or g.209156.CDS.2299 or g.209156.CDS.3024 or g.209156.CDS.1868 or g.209156.CDS.3167 or g.209156.CDS.1905 or g.209156.CDS.5299 or g.209156.CDS.4023 or g.209156.CDS.2869 or g.209156.CDS.102.
- (R)-3-Hydroxydecanoyl-[acyl-carrier protein] -> Water + trans-Dec-2-enoyl-[acyl-carrier protein] in the cytosol. 3-hydroxyacyl-[acyl-carrier-protein] dehydratase (n-C10:0) (EC 2.3.1.-, 2.3.1.85, 2.3.1.86), encoded by g.209156.CDS.3305 or g.209156.CDS.4700.
- proton + Nicotinamide adenine dinucleotide - reduced + trans-Dec-2-enoyl-[acyl-carrier protein] -> Decanoyl-ACP (n-C10:0ACP) + Nicotinamide adenine dinucleotide in the cytosol. enoyl-[acyl-carrier-protein] reductase (NADH) (n-C10:0) (EC 2.3.1.-), encoded by g.209156.CDS.2258.
- Decanoyl-ACP (n-C10:0ACP) + proton + Malonyl-[acyl-carrier protein] -> 3-Oxododecanoyl-[acyl-carrier protein] + acyl carrier protein + carbon dioxide in the cytosol. 3-oxoacyl-[acyl-carrier-protein] synthase (n-C12:0) (EC 2.3.1.86), encoded by (g.209156.CDS.4834 or g.209156.CDS.1500) and (g.209156.CDS.1360 or g.209156.CDS.187 or g.209156.CDS.3658).
- 3-Oxododecanoyl-[acyl-carrier protein] + proton + Nicotinamide adenine dinucleotide phosphate - reduced <-> (R)-3-Hydroxydodecanoyl-[acyl-carrier protein] + Nicotinamide adenine dinucleotide phosphate in the cytosol. 3-oxoacyl-[acyl-carrier-protein] reductase (n-C12:0) (EC 1.1.1.100, 2.3.1.-, 2.3.1.85), encoded by g.209156.CDS.1905 or g.209156.CDS.102 or g.209156.CDS.2869 or g.209156.CDS.4023 or g.209156.CDS.5299 or g.209156.CDS.1064 or g.209156.CDS.3351 or g.209156.CDS.354 or g.209156.CDS.4288 or g.209156.CDS.3167 or g.209156.CDS.1868 or g.209156.CDS.918 or g.209156.CDS.2299 or g.209156.CDS.3024 or g.209156.CDS.1217 or g.209156.CDS.1665 or g.209156.CDS.4558 or g.209156.CDS.4749.
- (R)-3-Hydroxydodecanoyl-[acyl-carrier protein] -> Water + trans-Dodec-2-enoyl-[acyl-carrier protein] in the cytosol. 3-hydroxyacyl-[acyl-carrier-protein] dehydratase (n-C12:0) (EC 2.3.1.-, 2.3.1.85, 2.3.1.86), encoded by g.209156.CDS.3305 or g.209156.CDS.4700.
- proton + Nicotinamide adenine dinucleotide - reduced + trans-Dodec-2-enoyl-[acyl-carrier protein] -> Dodecanoyl-ACP (n-C12:0ACP) + Nicotinamide adenine dinucleotide in the cytosol. enoyl-[acyl-carrier-protein] reductase (NADH) (n-C12:0) (EC 2.3.1.-), encoded by g.209156.CDS.2258.
- proton + Nicotinamide adenine dinucleotide phosphate - reduced + trans-Dodec-2-enoyl-[acyl-carrier protein] -> Dodecanoyl-ACP (n-C12:0ACP) + Nicotinamide adenine dinucleotide phosphate in the cytosol. enoyl-[acyl-carrier-protein] reductase (NADPH) (n-C12:0) (EC 2.3.1.86), encoded by g.209156.CDS.4016.
- proton + Nicotinamide adenine dinucleotide phosphate - reduced + trans-Dec-2-enoyl-[acyl-carrier protein] -> Decanoyl-ACP (n-C10:0ACP) + Nicotinamide adenine dinucleotide phosphate in the cytosol. enoyl-[acyl-carrier-protein] reductase (NADPH) (n-C10:0) (EC 2.3.1.86), encoded by g.209156.CDS.4016.
- proton + Nicotinamide adenine dinucleotide phosphate - reduced + trans-Oct-2-enoyl-[acyl-carrier protein] -> Nicotinamide adenine dinucleotide phosphate + Octanoyl-ACP (n-C8:0ACP) in the cytosol. enoyl-[acyl-carrier-protein] reductase (NADPH) (n-C8:0) (EC 2.3.1.86), encoded by g.209156.CDS.4016.
- proton + Nicotinamide adenine dinucleotide phosphate - reduced + trans-Hex-2-enoyl-[acyl-carrier protein] -> Hexanoyl-ACP (n-C6:0ACP) + Nicotinamide adenine dinucleotide phosphate in the cytosol. enoyl-[acyl-carrier-protein] reductase (NADPH) (n-C6:0) (EC 2.3.1.86), encoded by g.209156.CDS.4016.
- But-2-enoyl-[acyl-carrier protein] + proton + Nicotinamide adenine dinucleotide phosphate - reduced -> Butyryl-ACP (n-C4:0ACP) + Nicotinamide adenine dinucleotide phosphate in the cytosol. enoyl-[acyl-carrier-protein] reductase (NADPH) (n-C4:0) (EC 2.3.1.86), encoded by g.209156.CDS.4016.